AGORA 1.03 Helicobacter pullorum MIT 98-5489, a genome-scale metabolic model of Helicobacter pullorum MIT 98-5489: subsystems with one or two reactions

Tropane, piperidine and pyridine alkaloid biosynthesis
1. 2-Aminoadipate 6-semialdehyde, EC 1.2.1.31, 1.4.1.18
   L-allysine => H2O + H+ + 1-piperideine-6-carboxylate  (cytosol)

Butanoate metabolism
1. acyl-CoA dehydrogenase (butanoyl-CoA), EC 1.3.1.44, 1.3.1.9, 1.3.99.2
   crotonoyl-CoA(4-) + H+ + NADH <=> Butanoyl-CoA + NAD+  (cytosol)
   Genes: 537972.5.peg.1926
2. acyl-CoA dehydrogenase (hexanoyl-CoA), EC 1.3.1.44
   H+ + trans-Hex-2-enoyl-CoA + NADH <=> Hexanoyl-CoA (n-C6:0CoA) + NAD+  (cytosol)
   Genes: 537972.5.peg.1926

Nucleotide salvage pathway
1. Adenine Phosphoribosyltransferase, EC 2.4.2.7, 2.4.2.8
   Adenine + 5-Phospho-alpha-D-ribose 1-diphosphate => AMP + Diphosphate  (cytosol)
   Genes: 537972.5.peg.680

Miscellaneous
1. Alcohol Dehydrogenase (Methanol), EC 1.1.1.244
   methanol + NAD+ <=> formaldehyde + H+ + NADH  (cytosol)
2. Carboxylic Acid Dissociation
   CO2 + H2O <=> H+ + Bicarbonate  (cytosol)
   Genes: 537972.5.peg.1213

Methane metabolism
1. aldehyde dehydrogenase (formaldehyde, NAD), EC 1.2.1.46
   formaldehyde + H2O + NAD+ => Formate + 2 H+ + NADH  (cytosol)

Glutathione metabolism
1. Alanyl Aminopeptidase (Cys-Gly), EC 3.4.11.1, 3.4.11.2, 3.4.11.23
   L-cysteinylglycine + H2O => L-cysteine + Glycine  (cytosol)
   Genes: 537972.5.peg.1264 or 537972.5.peg.1287 or 537972.5.peg.1330 or 537972.5.peg.448

beta-Alanine metabolism
1. Aspartate 1-Decarboxylase, EC 4.1.1.11, 4.1.1.15
   L-aspartate(1-) + H+ => beta-alanine + CO2  (cytosol)
   Genes: 537972.5.peg.56

Benzoate degradation
1. 4-carboxymuconolactone decarboxylase, EC 4.1.1.44
   2-Carboxy-2,5-dihydro-5-oxofuran-2-acetate + H+ => 5-Oxo-4,5-dihydrofuran-2-acetate + CO2  (cytosol)
   Genes: 537972.5.peg.658

Vitamin B12 metabolism
1. Oxygen Independent coproporphyrinogen-III oxidase, EC 1.3.98.3, 1.3.99.22
   2 S-Adenosyl-L-methionine + Coproporphyrinogen III => 2 CO2 + 2 5-Deoxyadenosine + 2 L-methionine + Protoporphyrinogen IX  (cytosol)
   Genes: 537972.5.peg.499

Cholesterol metabolism
1. Dimethylallyltranstransferase, EC 2.5.1.1
   Dimethylallyl diphosphate + Isopentenyl diphosphate => Geranyl diphosphate + Diphosphate  (cytosol)
   Genes: 537972.5.peg.53 or 537972.5.peg.793
2. Geranyltranstransferase, EC 2.5.1.10
   Geranyl diphosphate + Isopentenyl diphosphate => Farnesyl diphosphate + Diphosphate  (cytosol)
   Genes: 537972.5.peg.53 or 537972.5.peg.793

Glyoxylate and dicarboxylate metabolism
1. Formate Dehydrogenase, EC 1.2.1.2
   Formate + NAD+ => CO2 + NADH  (cytosol)
   Genes: 537972.5.peg.1633
2. Phosphoglycolate Phosphatase, EC 3.1.3.18
   2-phosphonatoglycolate(3-) + H2O => glycolate + phosphate  (cytosol)
   Genes: 537972.5.peg.848

Galactose metabolism
1. UTP-Glucose-1-Phosphate Uridylyltransferase
   D-Glucose 1-phosphate + H+ + UTP <=> Diphosphate + UDPglucose  (cytosol)
   Genes: 537972.5.peg.827
2. UDPglucose 4-Epimerase, EC 5.1.3.2
   UDPglucose <=> UDP-D-galactose(2-)  (cytosol)
   Genes: 537972.5.peg.570

tRNA Charging
1. glutamyl-tRNA reductase, EC 1.2.1.70
   L-Glutamyl-tRNA(Glu) + H+ + NADPH => L-Glutamate 1-semialdehyde + NADP+ + tRNA (Glu)  (cytosol)
   Genes: 537972.5.peg.792
2. Glutamyl-tRNA synthetase, EC 6.1.1, 6.1.1.17, 6.1.1.24
   ATP + L-glutamate(1-) + tRNA (Glu) => AMP + L-Glutamyl-tRNA(Glu) + Diphosphate  (cytosol)
   Genes: 537972.5.peg.536

Biosynthesis of siderophore group nonribosomal peptides
1. isochorismatase, EC 3.3.2.1
   H2O + Isochorismate => 2,3-Dihydro-2,3-dihydroxybenzoate + pyruvate  (cytosol)
   Genes: 537972.5.peg.823

Inositol phosphate metabolism
1. inositol 2 dehydrogenase, EC 1.1.1.18
   myo-inositol + NAD+ => 2-Inosose + H+ + NADH  (cytosol)
   Genes: 537972.5.peg.1425

Propanoate metabolism
1. Phosphate acetyltransferase, EC 2.3.1.222, 2.3.1.8
   phosphate + Propanoyl-CoA => CoA + Propanoyl phosphate  (cytosol)
   Genes: 537972.5.peg.1835
2. Propionate kinase, EC 2.7.2.15
   ADP + Propanoyl phosphate <=> ATP + propionate  (cytosol)
   Genes: 537972.5.peg.1836

Others
1. RE3351C
   5-Hydroxyisourate + H2O <=> (R)-Allantoin + CO2  (cytosol)
2. Peptide-methionine thioredoxin-disulfide S-oxidoreductase
   H2O + Peptide-L-methionine + Oxidized thioredoxin <=> Peptide-L-methionine (R)-S-oxide + Reduced thioredoxin  (cytosol)
   Genes: 537972.5.peg.446

Selenoamino acid metabolism
1. Selenophosphate Synthase, EC 2.7.9.3
   ATP + H2O + Selenide => AMP + phosphate + Selenophosphate  (cytosol)
   Genes: 537972.5.peg.1731

Nucleotide sugar metabolism
1. DTDPglucose 4, 6-Dehydratase, EC 4.2.1.46
   dTDP-glucose(2-) => dTDP-4-dehydro-6-deoxy-alpha-D-glucose(2-) + H2O  (cytosol)
   Genes: 537972.5.peg.1562

Unassigned
1. Isocitrate:NADP+ Oxidoreductase (Decarboxylating) Ec:1.1.1.42
   Isocitrate + NADP+ <=> oxalatosuccinate(3-) + H+ + NADPH  (cytosol)
   Genes: 537972.5.peg.735
2. Oxalosuccinate:NADP+ Oxidoreductase (Decarboxylating) Ec:1.1.1.42
   oxalatosuccinate(3-) + H+ => 2-Oxoglutarate + CO2  (cytosol)
   Genes: 537972.5.peg.735